1382922.3 (emmamglass/PATHGENN), a genome-scale metabolic model of Helicobacter pylori oki128: subsystems with one or two reactions
The model file names no subsystems; reactions are grouped by the subsystem or pathway that their identifiers have in BiGG, VMH, KEGG or MetaCyc, so a group may be only a fragment of its pathway.
Identifiers like hpyd:HPOKI128_03140 are KEGG genes, often of other species, which seem to stand in for this genome's matching genes.

- L-Glutamine + Glu-tRNA(Gln) + H2O + ATP <-> ADP + L-Glutamate + Gln-tRNA(Gln) + Phosphate + H+ in the cytosol. Glu-Trna(Gln):L-Glutamine Amido-Ligase(Adp-Forming) (EC 6.3.5.7), encoded by hpyd:HPOKI128_03140 or hpyd:HPOKI128_03995 or hpyd:HPOKI128_04680.
- Asn-tRNA(Asn) + ADP + Phosphate + L-Glutamate + 2 H+ <-> Asp-tRNA(Asn) + H2O + ATP + L-Glutamine in the cytosol. Asp-tRNA(Asn):L-glutamine amido-ligase (ADP-forming) (EC 6.3.5.6), encoded by hpyd:HPOKI128_03140 or hpyd:HPOKI128_03995 or hpyd:HPOKI128_04680.
Subsystem: Aminoacyl-tRNA biosynthesis

- Ethyne + H2O + ATP + H+ + Reducedferredoxin <-> Ethylene + ADP + Phosphate + Oxidizedferredoxin in the cytosol. Reduced Ferredoxin:Acetylene Oxidoreductase (Atp-Hydrolysing) (EC 1.18.6.1), encoded by mvu:Metvu_0884 or cfm:BJL90_12460.
- cis-3-Chloro-2-propene-1-ol + NAD <-> cis-3-Chloroallyl aldehyde + NADH + H+ in the cytosol. cis-3-Chloro-2-propene-1-ol:NAD+ oxidoreductase (EC 1.1.1.1), encoded by hya:HY04AAS1_1631.
Subsystem: Chloroalkane and chloroalkene degradation

- Benzoyl-CoA + NADPH + O2 + H+ -> 2,3-Dihydro-2,3-dihydroxybenzoyl-CoA + H2O + NADP in the cytosol. Benzoyl-Coa,Nadph:Oxygen Oxidoreductase (2,3-Hydroxylating) (EC 1.14.12.21, 1.14.13.208), encoded by ppk:U875_06790.
Subsystem: benzoyl-CoA degradation I (aerobic)

- H+ + H2CO3 <-> H2O + CO2 in the cytosol. Carbonic acid hydro-lyase (EC 4.2.1.1), encoded by arq:BWQ92_12045 or hpyd:HPOKI128_07750 or mrm:A7982_13556 or hpyd:HPOKI128_05675.
Subsystem: cyanate degradation

- 2 3-Hydroxyanthranilate + 4 O2 -> 2 O2- + Cinnavalininate + 2 H2O2 + 2 H+ in the cytosol. Hydorogen-peroxide:hydrogen-peroxide oxidoreductase (EC 1.11.1.21, 1.11.1.6), encoded by hpyd:HPOKI128_02420 or hpyd:HPOKI128_04200.
- Indole-3-acetamide + H2O -> Indoleacetate + NH3 in the cytosol. Indole Acetamide Hydrolase (EC 3.5.1.4), encoded by hpj:jhp_0279 or vei:Veis_0353.
Subsystem: Tryptophan metabolism

- Aminofructose 6-phosphate + ribose-5-phosphate <-> Iminoerythrose 4-phosphate + Sedoheptulose7-phosphate in the cytosol. 1-deoxy-1-imino-D-erythrose 4-phosphate synthase (EC 2.2.1.1), encoded by hpyk:HPAKL86_04035 or hpz:HPKB_0365.
Subsystem: Biosynthesis of ansamycins

- D-fructose-6-phosphate + Glyceraldehyde3-phosphate <-> D-Erythrose4-phosphate + D-Xylulose5-phosphate in the cytosol. Transketolase, Putative (EC 2.2.1.1), encoded by hpyk:HPAKL86_04035 or hpz:HPKB_0365.
- Glycerone-phosphate + D-Erythrose4-phosphate <-> Sedoheptulose 1,7-bisphosphate in the cytosol. Sedoheptulose 1,7-Bisphosphate D-Glyceraldehyde-3-Phosphate-Lyase (EC 4.1.2.-, 4.1.2.13), encoded by hpyd:HPOKI128_00965.
Subsystem: Carbon fixation in photosynthetic organisms

- Chloral hydrate + NADH + H+ <-> Trichloroethanol + H2O + NAD in the cytosol. Trichloroethanol:NAD+ oxidoreductase (EC 1.1.1.1), encoded by hya:HY04AAS1_1631.
Subsystem: Metabolism of xenobiotics by cytochrome P450

- (2-Naphthyl)methanol + NAD <-> 2-Naphthaldehyde + NADH + H+ in the cytosol. Alcohol:Nad+ Oxidoreductase (EC 1.1.1.1), encoded by hya:HY04AAS1_1631.
- 1-Naphthalenemethanol + NAD <-> 1-Naphthaldehyde + NADH + H+ in the cytosol. 1-Hydroxymethylnaphthalene:Nad+ Oxidoreductase (EC 1.1.1.1), encoded by hya:HY04AAS1_1631.
Subsystem: Naphthalene degradation

- 1-Alcohol + NAD <-> RCHO + NADH + H+ in the cytosol. primary_alcohol:NAD+ oxidoreductase (EC 1.1.1.1, 1.1.1.71), encoded by hya:HY04AAS1_1631.
- 2 Acetyl-CoA <-> Acetoacetyl-CoA + CoA in the cytosol. Acetyl-Coa C-Acyltransferase, Putative / 3-Ketoacyl-Coa Thiolase, Putative (EC 2.3.1.9), encoded by hpyd:HPOKI128_03285.
Subsystem: Fatty Acid Degradation

- 3,4-Dihydroxymandelaldehyde + NADH + H+ <-> 3,4-Dihydroxyphenylethyleneglycol + NAD in the cytosol. 3,4-Dihydroxyphenylglycolaldehyde Reductase (EC 1.1.1.1), encoded by hya:HY04AAS1_1631.
Subsystem: Tyrosine metabolism

- Retinol + NAD <-> Retinal + NADH + H+ in the cytosol. Retinol Dehydrogenase (EC 1.1.1.1, 1.1.1.105), encoded by hya:HY04AAS1_1631.
Subsystem: Retinol metabolism

- (+)-chiro-inositol + NAD <-> (2R,3R,4S,5S,6R)-2,3,4,5,6-pentahydroxycyclohexanone + NADH + H+ in the cytosol. D-Chiro-Inositol:Nad+ Oxidoreductase (EC 1.1.1.18, 1.1.1.369), encoded by brv:CFK39_08440.
Subsystem: Inositol phosphate metabolism

- L-Inositol + NAD <-> 2-Inosose + NADH + H+ in the cytosol. myo-Inositol:NAD+ 2-oxidoreductase (EC 1.1.1.18), encoded by brv:CFK39_08440.
- D-Glucose + ATP <-> ADP + H+ + D-glucose-6-phosphate in the cytosol. Hexokinase (EC 2.7.1.1, 2.7.1.2), encoded by hpu:HPCU_05585.
Subsystem: Streptomycin biosynthesis

- H2O + Trehalose 6-phosphate <-> beta-D-Glucose + beta-D-Glucose 6-phosphate in the cytosol. R06113 (EC 3.2.1.122, 3.2.1.93), encoded by elp:P12B_c3817.
Subsystem: trehalose degradation I (low osmolarity)

- Acrylamide + H2O -> Acrylate + NH3 in the cytosol. Acrylamidase (EC 3.5.1.4), encoded by hpj:jhp_0279 or vei:Veis_0353.
Subsystem: Styrene degradation

- CMP-KDO + kdo2-lipid iva <-> Kdo3-lipid IVA + CMP + H+ in the cytosol. Cmp-3-Deoxy-D-Manno-Oct-2-Ulosonate:(Kdo)2-Lipid Iva 3-Deoxy-D-Manno-Oct-2-Ulosonate Transferase [(2->8) Glycosidic Bond-Forming] (EC 2.4.99.14), encoded by hhl:Halha_2401 or hpyd:HPOKI128_04605 or aace:A0U92_05830.
Subsystem: Kdo transfer to lipid IVA III (Chlamydia)

- 2-Hydroxymuconate <-> 4-Oxalocrotonate in the cytosol. 4-oxalocrotonate tautomerase (EC 5.3.2.-, 5.3.2.6), encoded by hpyd:HPOKI128_04425.
Subsystem: Benzoate degradation

- 2-Hydroxy-5-methyl-cis,cis-muconate <-> 2-Oxo-5-methyl-cis-muconate in the cytosol. 2-Hydroxy-5-Methyl-Cis,Cis-Muconate 2-Oxo-5-Methyl-Cis-Muconate Isomerase (EC 5.3.2.-), encoded by hpyd:HPOKI128_04425.
Subsystem: Xylene degradation

- L-Alanine <-> D-Alanine in the cytosol. ALAR (EC 5.1.1.1), encoded by hpyd:HPOKI128_04505.
- ATP + 2 D-Alanine -> Ala-Ala + ADP + Phosphate + H+ in the cytosol. ALAALAr (EC 6.3.2.4), encoded by hpyh:HPOKI828_03730.
Subsystem: D-Alanine metabolism

- Molybdopterin + ATP <-> 5'-O-{[({[(5aR,8R,9aR)-2-amino-4-oxo-6-sulfanyl-7-sulfido-3,5,5a,8,9a,10-hexahydro-4H-pyrano[3,2-g]pteridin-8-yl]methoxy}phosphinato)oxy]phosphinato}adenosine + PPi in the cytosol. ATP:molybdopterin adenylyltransferase (EC 2.7.7.75), encoded by hpyd:HPOKI128_03820.
- Molybdate + 5'-O-{[({[(5aR,8R,9aR)-2-amino-4-oxo-6-sulfanyl-7-sulfido-3,5,5a,8,9a,10-hexahydro-4H-pyrano[3,2-g]pteridin-8-yl]methoxy}phosphinato)oxy]phosphinato}adenosine + H+ <-> Mo-molybdopterin + H2O + AMP in the cytosol. Adenylyl-Molybdopterin:Molybdate Molybdate Transferase (Amp-Forming) (EC 2.10.1.1), encoded by aai:AARI_04680 or hpyd:HPOKI128_00945.
Subsystem: molybdenum cofactor biosynthesis

- ATP + CoA + Propionate -> Propionyl-CoA + PPi + AMP + H+ in the cytosol. Propionate--Coa Ligase (EC 6.2.1.1, 6.2.1.17), encoded by lok:Loa_02491 or hpyd:HPOKI128_02110.
Subsystem: beta-alanine biosynthesis II

- 3-Oxostearoyl-CoA + NADPH + H+ <-> 3-Hydroxystearoyl-CoA + NADP in the cytosol. rxn07573 (EC 1.1.1.-), encoded by pmx:PERMA_1399 or hpyd:HPOKI128_02660.
Subsystem: Biosynthesis of unsaturated fatty acids

- 4-Coumarate + H+ -> 4-Vinylphenol + CO2 in the cytosol. phenylacrylic acid decarboxylase (EC 4.1.1.-), encoded by heq:HPF32_1363.
- Caffeate + H+ -> 3,4-Dihydroxystyrene + CO2 in the cytosol. rxn02415 (EC 4.1.1.-), encoded by heq:HPF32_1363.
Subsystem: Phenylpropanoid biosynthesis

- UDP-N-acetylglucosamine + Undecaprenylphosphate <-> Undecaprenyl diphospho N-acetyl-glucosamine + UMP in the cytosol. Udp-N-Acetyl-D-Glucosamine:Undecaprenyl-Phosphate N-Acetyl-D-Glucosamine Phosphotransferase (EC 2.7.8.33), encoded by hpyd:HPOKI128_00045.
Subsystem: enterobacterial common antigen biosynthesis

- L-Aspartate + H+ -> beta-Alanine + CO2 in the cytosol. L-Aspartate 1-Carboxy-Lyase (Beta-Alanine-Forming) (EC 4.1.1.11, 4.1.1.15), encoded by hpyd:HPOKI128_06125 or hey:MWE_1561.
- beta-Alanine + Pantoate + ATP -> PAN + PPi + AMP + 2 H+ in the cytosol. Pantoate:Beta-Alanine Ligase (Amp-Forming) (EC 6.3.2.1), encoded by hpyd:HPOKI128_07740.
Subsystem: beta-Alanine metabolism

- H2O + H+ + 5-Methylthioadenosine <-> 5'-Deoxy-5'-methylthioinosine + NH3 in the cytosol. S-Methyl-5'-Thioadenosine Amidohydrolase (EC 3.5.4.31), encoded by mig:Metig_0166.
Subsystem: S-methyl-5'-thioadenosine degradation III

- UDP-glucose <-> UDP-galactose in the cytosol. 4-epimerase (EC 5.1.3.2), encoded by hpyd:HPOKI128_05155.
Subsystem: Galactose metabolism

- Butyryl-CoA + Acetyl-CoA <-> 3-Oxohexanoyl-CoA + CoA in the cytosol. Acetyl-Coa C-Acyltransferase, Putative / 3-Ketoacyl-Coa Thiolase, Putative (EC 2.3.1.16, 2.3.1.9), encoded by hpyd:HPOKI128_03285.
Subsystem: Fatty acid elongation

- L-3-Cyanoalanine + L-Glutamate <-> gamma-Glutamyl-beta-cyanoalanine + H2O in the cytosol. (5-Glutamyl)-peptide:amino-acid 5-glutamyltransferase (EC 2.3.2.2), encoded by hpf:HPF30_0271.
- Formamide + H2O -> NH3 + Formate in the cytosol. Formamidase (EC 3.5.1.49), encoded by hpyd:HPOKI128_05955.
Subsystem: Cyanoamino acid metabolism

- GM2 + H2O <-> N-Acetyl-beta-D-galactosamine + GM3 in the cytosol. N-Acetyl-D-galactosaminyl-(N-acetylneuraminyl)-D-galactosyl-D- glucosylceramide N-acetylhexosaminohydrolase (EC 3.2.1.52), encoded by gdj:Gdia_1396.
Subsystem: Glycosphingolipid biosynthesis - ganglio series

- Acetoacetate + Succinyl-CoA <-> Succinate + Acetoacetyl-CoA in the cytosol. Succinyl-Coa:Acetoacetate Coa-Transferase (EC 2.8.3.5), encoded by hen:HPSNT_03560 or hpyd:HPOKI128_03295 or bfv:C628_06315.
Subsystem: Synthesis and degradation of ketone bodies

- Perillyl alcohol + NAD <-> Perillaldehyde + NADH + H+ in the cytosol. Perillyl-alcohol:NAD+ oxidoreductase (EC 1.1.1.144), encoded by ag:AAC25032.
Subsystem: Limonene and pinene degradation

- Sulfatide + H2O <-> Cerebroside + Sulfate + H+ in the cytosol. Sulfatide sulfohydrolase (EC 3.1.6.1, 3.1.6.8), encoded by vir:X953_15095.
Subsystem: Sphingolipid metabolism

- Estrone 3-sulfate + H2O -> Estrone + Sulfate + H+ in the cytosol. Estrone 3-sulfate sulfohydrolase (EC 3.1.6.1, 3.1.6.2), encoded by vir:X953_15095.
Subsystem: Steroid hormone biosynthesis

- D-Ribulose5-phosphate <-> D-Arabinose5-phosphate in the cytosol. D-Arabinose-5-Phosphate Aldose-Ketose-Isomerase (EC 5.3.1.13), encoded by hpyd:HPOKI128_06875.
Subsystem: superpathway of (Kdo)2-lipid A biosynthesis

- O-Acetyl-L-serine + Selenide <-> Selenocysteine + Acetate in the cytosol. O3-Acetyl-L-serine acetate-lyase (adding hydrogen sulfide) (EC 2.5.1.47), encoded by hpyd:HPOKI128_00620.
Subsystem: superpathway of seleno-compound metabolism

- NH3 + Toxopyrimidine -> (4-amino-2-methylpyrimidin-5-yl)methanaminium + H2O + H+ in the cytosol. 4-amino-5-aminomethyl-2-methylpyrimidine aminohydrolase (EC 3.5.99.2), encoded by hpyd:HPOKI128_07460.
Subsystem: base-degraded thiamine salvage

- UTP + Glucose-1-phosphate <-> PPi + UDP-glucose in the cytosol. GALU (EC 2.7.7.9), encoded by hpyd:HPOKI128_03080.
Subsystem: Pentose and glucuronate interconversions

- 8 NAD(P)+ + (2S)-2,3-bis{[(3R,7R,11R)-3,7,11,15-tetramethylhexadecyl]oxy}propyl phosphate <-> 2,3-Bis-O-(geranylgeranyl)glycerol 1-phosphate + 8 NADH-P-OR-NOP + 8 H+ in the cytosol. rxn46348_c (EC 1.3.1.101), no gene assigned.
- 16 Oxidized-ferredoxins + (2S)-2,3-bis{[(3R,7R,11R)-3,7,11,15-tetramethylhexadecyl]oxy}propyl phosphate <-> 16 H+ + 2,3-Bis-O-(geranylgeranyl)glycerol 1-phosphate + 16 Reduced-ferredoxins in the cytosol. rxn45744_c, no gene assigned.
Subsystem: archaetidylserine and archaetidylethanolamine biosynthesis

- 6 Reduced-flavodoxins + H2O + ATP + 7 H+ + N2 <-> 6 Oxidized-flavodoxins + ADP + Phosphate + 2 NH3 in the cytosol. Reduced Flavodoxin:Dinitrogen Oxidoreductase (Atp-Hydrolysing) (EC 1.19.6.1), no gene assigned.
Subsystem: nitrogen fixation II (flavodoxin)

- 3 H+ + H2S + L-Aspartate4-semialdehyde + 2 Reduced-ferredoxins <-> H2O + Homocysteine + 2 Oxidized-ferredoxins in the cytosol. rxn41427_c (EC 2.8.1.m), no gene assigned.
Subsystem: L-methionine biosynthesis IV (archaea)

- Oxalate + 2 Oxidized-ferredoxins <-> 2 CO2 + 2 Reduced-ferredoxins in the cytosol. rxn45616_c (EC 1.2.7.10), no gene assigned.
Subsystem: oxalate degradation I

- Nitrate [extracellular] + Nitrite [extracellular] <-> Nitrite [cytosol] + Nitrate [cytosol]. Trans-Rxn0-239.Cp, no gene assigned.
Subsystem: nitrate reduction I (denitrification)

- 16 H2O + 16 ATP + N2 + 8 Reduced-ferredoxins <-> 16 ADP + 16 Phosphate + 2 NH3 + 6 H+ + H2 + 8 Oxidized-ferredoxins in the cytosol. NITROGENASE-RXN (EC 1.18.6.1), no gene assigned.
Subsystem: nitrogen fixation I (ferredoxin)

- Pyruvate + L-Aspartate4-semialdehyde -> Dihydrodipicolinate + 2 H2O + H+ in the cytosol. L-Aspartate-4-Semialdehyde Hydro-Lyase (Adding Pyruvate And Cyclizing) (EC 4.2.1.52), no gene assigned.
Subsystem: L-lysine biosynthesis I

- 2 NO <-> O2 + N2 in the cytosol. R09996, no gene assigned.
Subsystem: nitrite-dependent anaerobic methane oxidation

- 2 Fe2+ [extracellular] <-> 2 Fe2+ [cytosol]. RXN-9458.ce, no gene assigned.
Subsystem: iron reduction and absorption

- D-Glucose [extracellular] + H+ [extracellular] <-> D-Glucose [cytosol] + H+ [cytosol]. D-glucose transport in via proton symport, no gene assigned.
Subsystem: 1,3-propanediol biosynthesis (engineered)